Test_Vnatri (27410/group-assignment-2021-Group-69420-lycopene-production-in-S.cerevisiae): Anaplerotic Reactions
Organism: an organism or community that the file does not name
7 reactions and 12 genes.
The model file names no subsystems; reactions are grouped by the subsystem or pathway that their identifiers have in BiGG, VMH, KEGG or MetaCyc, so a group may be only a fragment of its pathway.

reaction | equation | compartment | EC | gene rule | PMID
Isocitrate lyase | Isocitrate -> Glyoxylate + Succinate | cytosol | 4.1.3.1 | WP_020333635.1 | -
Malate synthase | Acetyl-CoA + Glyoxylate + H2O -> CoA + H+ + L-Malate | cytosol | 2.3.3.9 | WP_014230918.1 or WP_014233551.1 | -
Malic enzyme (NAD) | L-Malate + NAD+ -> CO2 + NADH + Pyruvate | cytosol | 1.1.1.39 | WP_014231589.1 or WP_014233167.1 | -
Inorganic diphosphatase | H2O + Diphosphate -> H+ + 2 Phosphate | cytosol | 3.6.1.1 | WP_014230697.1 or WP_014230908.1 or WP_014231511.1 or WP_024372917.1 or WP_024372975.1 | -
Inorganic triphosphatase | H2O + Inorganic triphosphate -> H+ + Phosphate + Diphosphate | cytosol | 3.6.1.25 | WP_014230908.1 or WP_024372917.1 or WP_024372975.1 | -
Phosphoenolpyruvate carboxylase | CO2 + H2O + Phosphoenolpyruvate -> H+ + Oxaloacetate + Phosphate | cytosol | 4.1.1.31 | WP_014233161.1 | -
Phosphoenolpyruvate carboxykinase | ATP + Oxaloacetate -> ADP + CO2 + Phosphoenolpyruvate | cytosol | 4.1.1.49 | WP_014230529.1 | -

Genes: WP_020333635.1, WP_014230918.1, WP_014233551.1, WP_014231589.1, WP_014233167.1, WP_014230697.1, WP_014230908.1, WP_014231511.1, WP_024372917.1, WP_024372975.1, WP_014233161.1, WP_014230529.1